Carotenoid biosynthesis in Burkholderia rhizoxinica (strain DSM 19002 / CIP 109453 / HKI 454)
Subsystem of Path2Models BMID000000141140, a genome-scale metabolic model of Burkholderia rhizoxinica (strain DSM 19002 / CIP 109453 / HKI 454). It holds 4 reactions and 4 genes.
The model assigns no subsystems; reactions are grouped by the KEGG pathway of their KEGG reaction, so a group may be only a fragment of its pathway. Arrows are two-way because the pipeline did not curate directions.

reaction | equation | compartment | EC | gene rule | PMID
Geranylgeranyl-diphosphate:geranylgeranyl-diphosphate geranylgeranyltransferase | 2 Geranylgeranyl diphosphate ⇌ diphosphate(3-) + (1R,2R,3R)-prephytoene diphosphate | intracellular | 2.5.1.32, 2.5.1.99 | RBRH_03406 or MetaCyc_GJIB_1738_MONOMER | -
prephytoene diphosphate:geranylgeranyl-diphosphate geranylgeranyltransferase | diphosphate(3-) + 15-cis-phytoene ⇌ (1R,2R,3R)-prephytoene diphosphate | intracellular | 2.5.1.32 | RBRH_03406 or MetaCyc_GJIB_1738_MONOMER | -
prephytoene diphosphate:geranylgeranyl-diphosphate geranylgeranyltransferase | diphosphate(3-) + all-trans-phytoene ⇌ (1R,2R,3R)-prephytoene diphosphate | intracellular | 2.5.1.32, 2.5.1.99 | RBRH_03406 | -
farnesyl-diphosphate:farnesyl-diphosphate farnesyltransferase | 2 Farnesyl diphosphate ⇌ diphosphate(3-) + presqualene diphosphate | intracellular | 2.5.1.-, 2.5.1.103, 2.5.1.21, 2.5.1.96 | RBRH_03907 or MetaCyc_GJIB_1906_MONOMER | -

Genes: RBRH_03406, MetaCyc_GJIB_1738_MONOMER, RBRH_03907, MetaCyc_GJIB_1906_MONOMER